Model Exported from COBRA Toolbox (emilpaulitz/PCM): MetaCyc:methylerythritol phosphate pathway I
Organism: Arabidopsis thaliana
6 reactions and 20 genes.

- [PR0101] Isopentenyl_diphosphate <=> Dimethylallyl_diphosphate in the chloroplast. isopentenyl-diphosphate Delta3-Delta2-isomerase (EC 5.3.3.2), encoded by lcl_NW_015829263.1_prot_XP_016503659.1_17188 or lcl_NW_015829263.1_prot_XP_016503662.1_17190 or lcl_NW_015852085.1_prot_XP_016511696.1_24411 or lcl_NW_015946413.1_prot_XP_016488563.1_79186 or lcl_NW_015946604.1_prot_XP_016488646.1_79262. Rhea 23284, 23285; KEGG R01123; MetaNetX MNXR100796.
- NADP+ + 2-C-Methyl-D-erythritol_4-phosphate <=> NADPH + H+, proton + 1-Deoxy-D-xylulose_5-phosphate in the chloroplast. 1-deoxy-D-xylulose-5-phosphate_isomeroreductase (EC 1.1.1.267), encoded by LOC107779016 or LOC107818871 or lcl_NW_015820533.1_prot_XP_016500416.1_14244 or lcl_NW_015904717.1_prot_XP_016454842.1_48827. Rhea 13717, 13718; KEGG R05688; MetaNetX MNXR153413.
- Pyruvate + H+, proton + Glyceraldehyde 3-phosphate => CO2, carbon dioxide + 1-Deoxy-D-xylulose_5-phosphate in the chloroplast. 1-deoxy-D-xylulose-5-phosphate_synthase (EC 2.2.1.7), encoded by lcl_NW_015820264.1_prot_XP_016500332.1_14169 or lcl_NW_015918261.1_prot_XP_016467753.1_60467. Rhea 12605, 12606; KEGG R05636; MetaNetX MNXR153417.
- Cytidine triphosphate + H+, proton + 2-C-Methyl-D-erythritol_4-phosphate <=> Diphosphate, Pyrophosphate + 4-Cytidine_5-diphospho-2-C-methyl-D-erythritol in the chloroplast. 2-C-methyl-D-erythritol 4-phosphate cytidylyltransferase (EC 2.7.7.60), encoded by LOC107768615 or LOC107791921 or lcl_NW_015888619.1_prot_XP_016443222.1_38400. Rhea 13429, 13430; KEGG R05633; MetaNetX MNXR153215.
- Adenosine 5-triphosphate + 4-Cytidine_5-diphospho-2-C-methyl-D-erythritol => Adenosine 5-diphosphate + H+, proton + 2-Phospho-4-cytidine_5-diphospho-2-C-methyl-D-erythritol in the chloroplast. CDP-ME_kinase (EC 2.7.1.148), encoded by LOC107788194 or LOC107822567. Rhea 18437, 18438; KEGG R05634; MetaNetX MNXR153163.
- 2-Phospho-4-cytidine_5-diphospho-2-C-methyl-D-erythritol => Cytidine 5-monophosphate + 2-C-Methyl-D-erythritol 2 4-cyclodiphosphate in the chloroplast. 2-Phospho-4-(cytidine 5'-diphospho)-2-C-methyl-D-erythritol CMP-lyase (cyclizing) (EC 4.6.1.12), encoded by LOC107774746 or LOC107829217 or lcl_NW_015853218.1_prot_XP_016512172.1_24840 or lcl_NW_015899847.1_prot_XP_016449871.1_44376. Rhea 23864, 23865; KEGG R05637; MetaNetX MNXR188381.